Bacterial secretion system - Salmonella enterica subsp. enterica serovar Typhimurium UK-1
KEGG pathway sej03070
Organism: Salmonella enterica subsp. enterica serovar Typhimurium UK-1 (Prokaryotes > Bacteria > Enterobacteria > Salmonella)
Derived from the reference map by orthology, which does not show that the pathway is active here.
Class: Environmental Information Processing > Membrane transport

Gram-negative bacteria secrete a wide range of proteins whose functions include biogenesis of organelles, such as pilli and flagella, nutrient acquisition, virulence, and efflux of drugs and other toxins. Six distinct secretion systems have been shown to mediate protein export through the inner and outer membranes of Gram-negative bacteria. These pathways are highly conserved throughout the Gram-negative bacterial species. In Gram-positive bacteria, secreted proteins are commonly translocated across the single membrane by the Sec pathway or the two-arginine (Tat) pathway.

Genes:
tolC (STMUK_3175): outer membrane channel protein [K12340]
prgI (STMUK_2862): needle complex major subunit [K03221]
ssaG (STMUK_1372): type III secretion system apparatus protein [K03221]
ssaC (STMUK_1360): outer membrane secretin precursor [K03219]
ssaJ (STMUK_1375): needle complex inner membrane lipoprotein [K03222]
ssaR (STMUK_1385): type III secretion system protein [K03226]
ssaS (STMUK_1386): type III secretion system apparatus protein [K03227]
ssaT (STMUK_1387): type III secretion system apparatus protein [K03228]
ssaU (STMUK_1388): secretion system apparatus protein SsaU [K03229]
invA (STMUK_2885): needle complex export protein [K03230]
ssaV (STMUK_1380): secretion system apparatus protein SsaV [K03230]
ssaN (STMUK_1381): type III secretion system ATPase [K03224; EC 7.4.2.8]
spaO (STMUK_2880): surface presentation of antigens protein SpaO [K03225]
ssaQ (STMUK_1384): type III secretion system protein [K03225]
secD (STMUK_0413): preprotein translocase subunit SecD [K03072]
secF (STMUK_0414): preprotein translocase subunit SecF [K03074]
secE (STMUK_4130): preprotein translocase subunit SecE [K03073]
secG (STMUK_3277): preprotein translocase subunit SecG [K03075]
secY (STMUK_3406): preprotein translocase subunit SecY [K03076]
yajC (STMUK_0412): preprotein translocase subunit YajC [K03210]
yidC (STMUK_3830): putative inner membrane protein translocase component YidC [K03217]
secA (STMUK_0138): preprotein translocase subunit SecA [K03070; EC 7.4.2.8]
yacA (STMUK_0137): SecA regulator SecM [K13301]
ftsY (STMUK_3556): cell division protein FtsY [K03110]
secB (STMUK_3687): preprotein translocase subunit SecB [K03071]
ffh (STMUK_2712): signal recognition particle protein [K03106; EC 3.6.5.4]
tatA (STMUK_3958): twin arginine translocase protein A [K03116]
tatB (STMUK_3959): sec-independent translocase [K03117]
tatC (STMUK_3960): twin-arginine protein translocation system subunit TatC [K03118]
tatE (STMUK_0637): twin arginine translocase protein E [K03425]
STMUK_0292: putative cytoplasmic protein [K11904]
STMUK_0279: putative cytoplasmic protein [K11903]
STMUK_0282: putative cytoplasmic protein [K11903]
STMUK_3119: putative cytoplasmic protein [K11903]
STMUK_0283: putative outer membrane lipoprotein [K11906]
STMUK_0288: putative inner membrane protein [K11891]
STMUK_0285: hypothetical protein [K11892]
STMUK_0274: putative chaperone ATPase [K11907]
